Lysine biosynthesis in Collinsella sp. An307
Subsystem of 1965630.0 (lanl/friendlyNets), a genome-scale metabolic model of Collinsella sp. An307. It holds 13 reactions and 12 genes.
The model file names no subsystems; reactions are grouped by the subsystem or pathway that their identifiers have in BiGG, VMH, KEGG or MetaCyc, so a group may be only a fragment of its pathway.

reaction | equation | compartment | EC | gene rule | PMID
N-Succinyl-LL-2,6-diaminoheptanedioate amidohydrolase | N-Succinyl-L-2,6-diaminopimelate + H2O <=> Succinate + LL-2,6-Diaminopimelate | cytosol | 3.5.1.18 | WP_087430239.1 or WP_204230659.1 | -
N6-Acetyl-LL-2,6-diaminoheptanedioate amidohydrolase | N-acetyl-LL-2,6-diaminopimelate + H2O <=> LL-2,6-Diaminopimelate + Acetate | cytosol | 3.5.1.47 | WP_087429899.1 or WP_204230658.1 | -
LL-2,6-Diaminoheptanedioate 2-epimerase | LL-2,6-Diaminopimelate => meso-2,6-Diaminopimelate | cytosol | 5.1.1.7 | - | -
UDP-N-acetylmuramoyl-L-alanyl-D-glutamate:(L)-meso-2,6-diaminoheptanedioate gamma-ligase (ADP-forming) | meso-2,6-Diaminopimelate + UDP-N-acetylmuramoyl-L-alanyl-D-glutamate + ATP => UDP-N-acetylmuramoyl-L-alanyl-D-gamma-glutamyl-meso-2-6-diaminopimelate + ADP + Phosphate + H+ | cytosol | 6.3.2.13 | WP_239286725.1 or WP_087431340.1 | -
UDP-N-acetylmuramoyl-L-alanyl-D-glutamyl-meso-2,6-diaminoheptanedioate:D-alanyl-D-alanine ligase(ADP-forming) | ATP + Ala-Ala + UDP-N-acetylmuramoyl-L-alanyl-D-gamma-glutamyl-meso-2-6-diaminopimelate => ADP + Phosphate + H+ + UDP-N-acetylmuramoyl-L-alanyl-D-glutamyl-6-carboxy-L-lysyl-D-alanyl- D-alanine | cytosol | 6.3.2.10, 6.3.2.15 | WP_087429965.1 | -
meso-2,6-diaminoheptanedioate carboxy-lyase (L-lysine-forming) | H+ + meso-2,6-Diaminopimelate => L-Lysine + CO2 | cytosol | 4.1.1.20 | WP_087429898.1 | -
L-aspartate-4-semialdehyde hydro-lyase [adding pyruvate and cyclizing; (2S,4S)-4-hydroxy-2,3,4,5-tetrahydrodipicolinate-forming] | Pyruvate + L-Aspartate4-semialdehyde <=> (2S,4S)-4-Hydroxy-2,3,4,5-tetrahydrodipicolinate + H2O + H+ | cytosol | 4.3.3.7 | WP_087429897.1 or WP_087430164.1 | -
2,3,4,5-tetrahydrodipicolinate:NADP+ 4-oxidoreductase | H2O + NADP + tetrahydrodipicolinate <=> NADPH + H+ + (2S,4S)-4-Hydroxy-2,3,4,5-tetrahydrodipicolinate | cytosol | - | WP_239286606.1 | -
2,3,4,5-tetrahydrodipicolinate:NAD+ 4-oxidoreductase | H2O + NAD + tetrahydrodipicolinate <=> NADH + H+ + (2S,4S)-4-Hydroxy-2,3,4,5-tetrahydrodipicolinate | cytosol | 1.17.1.8 | WP_239286606.1 | -
rxn03012 | L-2-Amino-6-oxopimelate => H2O + H+ + tetrahydrodipicolinate | cytosol | 3.5.99.- | - | -
Acetyl-CoA:L-2,3,4,5-tetrahydrodipicolinate N2-acetyltransferase | tetrahydrodipicolinate + H2O + Acetyl-CoA => L-2-Acetamido-6-oxopimelate + CoA | cytosol | 2.3.1.89 | WP_087429896.1 | -
Acetyl-L,L-diaminopimelate aminotransferase | L-Glutamate + L-2-Acetamido-6-oxopimelate => 2-Oxoglutarate + N-acetyl-LL-2,6-diaminopimelate | cytosol | 2.6.1.- | - | -
2,3,4,5-Tetrahydrodipicolinate:NADP+ oxidoreductase | NADP + tetrahydrodipicolinate <=> NADPH + H+ + Dihydrodipicolinate | cytosol | 1.3.1.26 | WP_239286606.1 | -

Genes: WP_087429896.1, WP_087429899.1, WP_204230658.1, WP_239286725.1, WP_087431340.1, WP_087429898.1, WP_087429965.1, WP_239286606.1, WP_087430239.1, WP_204230659.1, WP_087429897.1, WP_087430164.1